Metabolic pathways - Rouxiella chamberiensis (part 2 of 7)
KEGG pathway rcb01100
Organism: Rouxiella chamberiensis (Prokaryotes > Bacteria > Enterobacteria > Rouxiella)
Derived from the reference map by orthology, which does not show that the pathway is active here.

Pantothenate biosynthesis, valine/L-aspartate => pantothenate (module M00119, complete in this genome)
3. 2-Dehydropantoate <=> (R)-Pantoate. (R)-Pantoate + NADP+ <=> 2-Dehydropantoate + NADPH + H+ (R02472, EC 1.1.1.169). Catalysed by 2-dehydropantoate 2-reductase: panE (O1V66_13020), O1V66_18135.
4. New starting compound: L-Aspartate <=> beta-Alanine. L-Aspartate <=> beta-Alanine + CO2 (R00489, EC 4.1.1.11). Catalysed by aspartate 1-decarboxylase: panD (O1V66_14185).
5. (R)-Pantoate + beta-Alanine <=> Pantothenate. ATP + (R)-Pantoate + beta-Alanine <=> AMP + Diphosphate + Pantothenate (R02473, EC 6.3.2.1). Catalysed by pantoate--beta-alanine ligase: panC (O1V66_14180).

Biotin biosynthesis, pimeloyl-ACP/CoA => biotin (module M00123, complete in this genome)
1. Pimeloyl-[acyl-carrier protein] <=> 8-Amino-7-oxononanoate. Pimeloyl-[acyl-carrier protein] + L-Alanine <=> 8-Amino-7-oxononanoate + Acyl-carrier protein + CO2 (R10124, EC 2.3.1.47). Catalysed by 8-amino-7-oxononanoate synthase: bioF (O1V66_11895).
2. New starting compound: Pimeloyl-CoA <=> 8-Amino-7-oxononanoate. Pimeloyl-CoA + L-Alanine <=> 8-Amino-7-oxononanoate + CoA + CO2 (R03210, EC 2.3.1.47). Catalysed by 8-amino-7-oxononanoate synthase: bioF.
3. 8-Amino-7-oxononanoate <=> 7,8-Diaminononanoate. S-Adenosyl-L-methionine + 8-Amino-7-oxononanoate <=> S-Adenosyl-4-methylthio-2-oxobutanoate + 7,8-Diaminononanoate (R03231, EC 2.6.1.62). Catalysed by adenosylmethionine---8-amino-7-oxononanoate aminotransferase: bioA (O1V66_11905).
4. 7,8-Diaminononanoate <=> Dethiobiotin. ATP + 7,8-Diaminononanoate + CO2 <=> ADP + Orthophosphate + Dethiobiotin (R03182, EC 6.3.3.3). Catalysed by dethiobiotin synthetase: bioD (O1V66_06780), bioD (O1V66_11885).
5. Dethiobiotin <=> Biotin. Dethiobiotin + Sulfur donor + 2 S-Adenosyl-L-methionine + 2 e- + 2 H+ <=> Biotin + 2 L-Methionine + 2 5'-Deoxyadenosine (R01078, EC 2.8.1.6). Catalysed by biotin synthase: bioB (O1V66_11900).

Adenine ribonucleotide biosynthesis, IMP => ADP,ATP (module M00049, complete in this genome)
1. IMP <=> N6-(1,2-Dicarboxyethyl)-AMP. GTP + IMP + L-Aspartate <=> GDP + Orthophosphate + N6-(1,2-Dicarboxyethyl)-AMP (R01135, EC 6.3.4.4). Catalysed by adenylosuccinate synthase: O1V66_08730, O1V66_19395.
2. N6-(1,2-Dicarboxyethyl)-AMP <=> AMP. N6-(1,2-Dicarboxyethyl)-AMP <=> Fumarate + AMP (R01083, EC 4.3.2.2). Catalysed by adenylosuccinate lyase: purB (O1V66_10370).
3. AMP <=> ADP. ATP + AMP <=> 2 ADP (R00127, EC 2.7.4.3). Catalysed by adenylate kinase: adk (O1V66_12715).
4. ADP <=> ATP. ATP + NDP <=> ADP + Nucleoside triphosphate (R00331, EC 2.7.4.6). Catalysed by nucleoside-diphosphate kinase: ndk.

Polyamine biosynthesis, arginine => agmatine => putrescine => spermidine (module M00133, complete in this genome)
1. L-Arginine <=> Agmatine. L-Arginine <=> Agmatine + CO2 (R00566, EC 4.1.1.19). Catalysed by arginine decarboxylase: O1V66_08860; arginine decarboxylase: speA (O1V66_20735).
2. Agmatine <=> Putrescine. Agmatine + H2O <=> Putrescine + Urea (R01157, EC 3.5.3.11). Catalysed by agmatinase: speB (O1V66_03070), speB (O1V66_20740).
3. New starting compound: S-Adenosyl-L-methionine <=> S-Adenosylmethioninamine. S-Adenosyl-L-methionine + H+ <=> S-Adenosylmethioninamine + CO2 (R00178, EC 4.1.1.50). Catalysed by S-adenosylmethionine decarboxylase: speD (O1V66_14225).
4. S-Adenosylmethioninamine + Putrescine <=> Spermidine. S-Adenosylmethioninamine + Putrescine <=> 5'-Methylthioadenosine + Spermidine (R01920, EC 2.5.1.16). Catalysed by spermidine synthase: speE (O1V66_14220).

Glycine cleavage system (module M00621, complete in this genome)
1. Glycine + Lipoylprotein <=> [Protein]-S8-aminomethyldihydrolipoyllysine + CO2 (R03425, EC 1.4.4.2). Catalysed by glycine cleavage system P protein (glycine dehydrogenase): gcvP (O1V66_20865).
2. [Protein]-S8-aminomethyldihydrolipoyllysine + Tetrahydrofolate <=> Dihydrolipoylprotein + 5,10-Methylenetetrahydrofolate + Ammonia (R04125, EC 2.1.2.10). Catalysed by glycine cleavage system T protein (aminomethyltransferase): gcvT (O1V66_20855).
3. Dihydrolipoylprotein <=> Lipoylprotein. Dihydrolipoylprotein + NAD+ <=> Lipoylprotein + NADH + H+ (R03815, EC 1.8.1.4). Catalysed by dihydrolipoyl dehydrogenase: lpdA (O1V66_14250).
4. From the substrate of step 2: Glycine + Tetrahydrofolate <=> Ammonia + 5,10-Methylenetetrahydrofolate. Glycine + Tetrahydrofolate + NAD+ <=> 5,10-Methylenetetrahydrofolate + Ammonia + CO2 + NADH + H+ (R01221, EC 1.4.1.27). Catalysed by glycine cleavage system P protein (glycine dehydrogenase): gcvP; dihydrolipoyl dehydrogenase: lpdA; glycine cleavage system T protein (aminomethyltransferase): gcvT; glycine cleavage system H protein: gcvH (O1V66_20860).

Leucine biosynthesis, 2-oxoisovalerate => 2-oxoisocaproate (module M00432, complete in this genome)
1. 3-Methyl-2-oxobutanoic acid + Acetyl-CoA <=> alpha-Isopropylmalate. alpha-Isopropylmalate + CoA <=> Acetyl-CoA + 3-Methyl-2-oxobutanoic acid + H2O (R01213, EC 2.3.3.13). Catalysed by 2-isopropylmalate synthase: leuA (O1V66_10830), leuA (O1V66_14465).
2. alpha-Isopropylmalate => (2R,3S)-3-Isopropylmalate. alpha-Isopropylmalate <=> 2-Isopropylmaleate + H2O (R03968, EC 4.2.1.33). Catalysed by 3-isopropylmalate/(R)-2-methylmalate dehydratase large subunit: leuC (O1V66_14475); 3-isopropylmalate/(R)-2-methylmalate dehydratase small subunit: leuD (O1V66_14480). Then: (2R,3S)-3-Isopropylmalate <=> 2-Isopropylmaleate + H2O (R04001, EC 4.2.1.33). Catalysed by 3-isopropylmalate/(R)-2-methylmalate dehydratase large subunit: leuC; 3-isopropylmalate/(R)-2-methylmalate dehydratase small subunit: leuD.
3. (2R,3S)-3-Isopropylmalate <=> 4-Methyl-2-oxopentanoate. (2R,3S)-3-Isopropylmalate + NAD+ <=> (2S)-2-Isopropyl-3-oxosuccinate + NADH + H+ (R04426, EC 1.1.1.85). Catalysed by 3-isopropylmalate dehydrogenase: leuB (O1V66_14470). Then: 4-Methyl-2-oxopentanoate + CO2 <=> (2S)-2-Isopropyl-3-oxosuccinate (R01652). Non-enzymatic.

Fatty acid biosynthesis, initiation (module M00082, complete in this genome)
1. Acetyl-CoA <=> Malonyl-CoA. ATP + Acetyl-CoA + HCO3- <=> ADP + Orthophosphate + Malonyl-CoA (R00742, EC 6.4.1.2). Catalysed by acetyl-CoA carboxylase, biotin carboxylase subunit: accC (O1V66_15400); acetyl-CoA carboxylase carboxyl transferase subunit alpha: accA (O1V66_21610); acetyl-CoA carboxylase carboxyl transferase subunit beta: accD (O1V66_02010); acetyl-CoA carboxylase biotin carboxyl carrier protein: accB (O1V66_15395).
2. Malonyl-CoA <=> Malonyl-[acyl-carrier protein]. Malonyl-CoA + Acyl-carrier protein <=> CoA + Malonyl-[acyl-carrier protein] (R01626, EC 2.3.1.39). Catalysed by [acyl-carrier-protein] S-malonyltransferase: fabD (O1V66_10505).
3. From the substrate of step 1: Acetyl-CoA <=> Acetyl-[acyl-carrier protein]. Reaction R01624. No gene is listed for this step.
4. Acetyl-[acyl-carrier protein] + Malonyl-[acyl-carrier protein] <=> Acetoacetyl-[acp]. Acetyl-[acyl-carrier protein] + Malonyl-[acyl-carrier protein] <=> Acetoacetyl-[acp] + CO2 + Acyl-carrier protein (R04355, EC 2.3.1.179, 2.3.1.41). Catalysed by 3-oxoacyl-[acyl-carrier-protein] synthase I: fabB (O1V66_01945); 3-oxoacyl-[acyl-carrier-protein] synthase II: fabF (O1V66_10490).
Alternative to steps 3-4: Acetyl-CoA + Malonyl-[acyl-carrier protein] <=> Acetoacetyl-[acp]. Acetyl-CoA + Malonyl-[acyl-carrier protein] <=> Acetoacetyl-[acp] + CoA + CO2 (R10707, EC 2.3.1.180). Catalysed by 3-oxoacyl-[acyl-carrier-protein] synthase III: O1V66_10510.

Lipoic acid biosynthesis, plants and bacteria, octanoyl-ACP => dihydrolipoyl-E2/H (module M00881, complete in this genome)
1. Octanoyl-[acp] <=> [Lipoyl-carrier protein E2]-N6-octanoyl-L-lysine. Octanoyl-[acp] + Lipoyl-carrier protein E2 <=> [Lipoyl-carrier protein E2]-N6-octanoyl-L-lysine + Acyl-carrier protein (R12427, EC 2.3.1.181). Catalysed by lipoyl(octanoyl) transferase: lipB (O1V66_12460).
2. [Lipoyl-carrier protein E2]-N6-octanoyl-L-lysine <=> Enzyme N6-(dihydrolipoyl)lysine. [Lipoyl-carrier protein E2]-N6-octanoyl-L-lysine + [Fe-S] cluster scaffold protein carrying a [4Fe-4S]2+ cluster + 2 S-Adenosyl-L-methionine + 2 Reduced [2Fe-2S] ferredoxin + 8 H+ <=> Enzyme N6-(dihydrolipoyl)lysine + [Fe-S] cluster scaffold protein + 2 Hydrogen sulfide + 4 Fe2+ + 2 L-Methionine + 2 5'-Deoxyadenosine + 2 Oxidized [2Fe-2S] ferredoxin (R12423, EC 2.8.1.8). Catalysed by lipoyl synthase: lipA (O1V66_12465).
3. From the substrate of step 1: Octanoyl-[acp] <=> [Glycine cleavage system H]-N6-octanoyl-L-lysine. Octanoyl-[acp] + Glycine cleavage system H <=> [Glycine cleavage system H]-N6-octanoyl-L-lysine + Acyl-carrier protein (R12428, EC 2.3.1.181). Catalysed by lipoyl(octanoyl) transferase: lipB.
4. [Glycine cleavage system H]-N6-octanoyl-L-lysine <=> Dihydrolipoylprotein. [Glycine cleavage system H]-N6-octanoyl-L-lysine + [Fe-S] cluster scaffold protein carrying a [4Fe-4S]2+ cluster + 2 S-Adenosyl-L-methionine + 2 Reduced [2Fe-2S] ferredoxin + 8 H+ <=> Dihydrolipoylprotein + [Fe-S] cluster scaffold protein + 2 Hydrogen sulfide + 4 Fe2+ + 2 L-Methionine + 2 5'-Deoxyadenosine + 2 Oxidized [2Fe-2S] ferredoxin (R12424, EC 2.8.1.8). Catalysed by lipoyl synthase: lipA.

Thiamine salvage pathway, HMP/HET => TMP (module M00899, complete in this genome)
1. 5-(2-Hydroxyethyl)-4-methylthiazole <=> 4-Methyl-5-(2-phosphooxyethyl)thiazole. ATP + 5-(2-Hydroxyethyl)-4-methylthiazole <=> ADP + 4-Methyl-5-(2-phosphooxyethyl)thiazole (R04448, EC 2.7.1.50). Catalysed by hydroxyethylthiazole kinase: thiM (O1V66_00785).
2. New starting compound: 4-Amino-5-hydroxymethyl-2-methylpyrimidine <=> 4-Amino-2-methyl-5-(phosphooxymethyl)pyrimidine. ATP + 4-Amino-5-hydroxymethyl-2-methylpyrimidine <=> ADP + 4-Amino-2-methyl-5-(phosphooxymethyl)pyrimidine (R03471, EC 2.7.1.49). Catalysed by hydroxymethylpyrimidine/phosphomethylpyrimidine kinase: thiD (O1V66_00790).
3. 4-Amino-2-methyl-5-(phosphooxymethyl)pyrimidine <=> 4-Amino-5-hydroxymethyl-2-methylpyrimidine diphosphate. ATP + 4-Amino-2-methyl-5-(phosphooxymethyl)pyrimidine <=> ADP + 4-Amino-5-hydroxymethyl-2-methylpyrimidine diphosphate (R04509, EC 2.7.4.7). Catalysed by hydroxymethylpyrimidine/phosphomethylpyrimidine kinase: thiD.
4. 4-Amino-5-hydroxymethyl-2-methylpyrimidine diphosphate + 4-Methyl-5-(2-phosphooxyethyl)thiazole <=> Thiamin monophosphate. 4-Amino-5-hydroxymethyl-2-methylpyrimidine diphosphate + 4-Methyl-5-(2-phosphooxyethyl)thiazole <=> Diphosphate + Thiamin monophosphate (R03223, EC 2.5.1.3). Catalysed by thiamine-phosphate pyrophosphorylase: thiE (O1V66_15835).

Serine biosynthesis, glycerate-3P => serine (module M00020, complete in this genome)
1. 3-Phospho-D-glycerate <=> 3-Phosphonooxypyruvate. 3-Phospho-D-glycerate + NAD+ <=> 3-Phosphonooxypyruvate + NADH + H+ (R01513, EC 1.1.1.95). Catalysed by D-3-phosphoglycerate dehydrogenase / 2-oxoglutarate reductase: O1V66_03050, O1V66_17060, serA (O1V66_20815).
2. 3-Phosphonooxypyruvate <=> O-Phospho-L-serine. O-Phospho-L-serine + 2-Oxoglutarate <=> 3-Phosphonooxypyruvate + L-Glutamate (R04173, EC 2.6.1.52). Catalysed by phosphoserine aminotransferase: serC.
3. O-Phospho-L-serine <=> L-Serine. O-Phospho-L-serine + H2O <=> L-Serine + Orthophosphate (R00582, EC 3.1.3.3). Catalysed by phosphoserine phosphatase: serB (O1V66_14765).

Phenylalanine biosynthesis, chorismate => phenylpyruvate => phenylalanine (module M00024, complete in this genome)
1. Chorismate <=> Prephenate (R01715, EC 5.4.99.5). Catalysed by chorismate mutase: O1V66_20875; chorismate mutase / prephenate dehydratase: pheA (O1V66_13775); chorismate mutase / prephenate dehydrogenase: tyrA (O1V66_13780).
2. Prephenate <=> Phenylpyruvate. Prephenate <=> Phenylpyruvate + H2O + CO2 (R01373, EC 4.2.1.51, 4.2.1.91). Catalysed by cyclohexadienyl dehydratase: O1V66_20765; chorismate mutase / prephenate dehydratase: pheA.
3. Phenylpyruvate <=> L-Phenylalanine. L-Phenylalanine + 2-Oxoglutarate <=> Phenylpyruvate + L-Glutamate (R00694, EC 2.6.1.1, 2.6.1.57, 2.6.1.9). Catalysed by aspartate aminotransferase: O1V66_03620, O1V66_07250, O1V66_08955; aspartate aminotransferase: O1V66_11110; histidinol-phosphate aminotransferase: hisC (O1V66_05975); aromatic-amino-acid transaminase: O1V66_15590.

Tyrosine biosynthesis, chorismate => HPP => tyrosine (module M00025, complete in this genome)
1. Chorismate <=> Prephenate. Reaction R01715 (O1V66_20875, pheA, tyrA), as in step 1 of module M00024.
2. Prephenate <=> 3-(4-Hydroxyphenyl)pyruvate. Prephenate + NAD+ <=> 3-(4-Hydroxyphenyl)pyruvate + CO2 + NADH + H+ (R01728, EC 1.3.1.12). Catalysed by chorismate mutase / prephenate dehydrogenase: tyrA.
3. 3-(4-Hydroxyphenyl)pyruvate <=> L-Tyrosine. L-Tyrosine + 2-Oxoglutarate <=> 3-(4-Hydroxyphenyl)pyruvate + L-Glutamate (R00734, EC 2.6.1.1, 2.6.1.57, 2.6.1.9). Catalysed by aspartate aminotransferase: O1V66_03620, O1V66_07250, O1V66_08955; aspartate aminotransferase: O1V66_11110; histidinol-phosphate aminotransferase: hisC; aromatic-amino-acid transaminase: O1V66_15590.

Proline biosynthesis, glutamate => proline (module M00015, complete in this genome)
1. L-Glutamate <=> L-Glutamyl 5-phosphate. ATP + L-Glutamate <=> ADP + L-Glutamyl 5-phosphate (R00239, EC 2.7.2.11). Catalysed by glutamate 5-kinase: proB (O1V66_00265).
2. L-Glutamyl 5-phosphate <=> L-Glutamate 5-semialdehyde. L-Glutamate 5-semialdehyde + Orthophosphate + NADP+ <=> L-Glutamyl 5-phosphate + NADPH + H+ (R03313, EC 1.2.1.41). Catalysed by glutamate-5-semialdehyde dehydrogenase: proA (O1V66_00270).
3. L-Glutamate 5-semialdehyde <=> (S)-1-Pyrroline-5-carboxylate. L-Glutamate 5-semialdehyde <=> (S)-1-Pyrroline-5-carboxylate + H2O (R03314). Non-enzymatic.
4. (S)-1-Pyrroline-5-carboxylate <=> L-Proline. L-Proline + NADP+ <=> (S)-1-Pyrroline-5-carboxylate + NADPH + H+ (R01251, EC 1.5.1.2). Catalysed by pyrroline-5-carboxylate reductase: proC (O1V66_20680).

Betaine biosynthesis, choline => betaine (module M00555, complete in this genome)
1. Choline <=> Betaine aldehyde. Choline + Acceptor <=> Betaine aldehyde + Reduced acceptor (R01025, EC 1.1.99.1). Catalysed by choline dehydrogenase: betA (O1V66_11500).
2. Betaine aldehyde <=> Betaine. Betaine aldehyde + NAD+ + H2O <=> Betaine + NADH + 2 H+ (R02565, EC 1.2.1.8). Catalysed by betaine-aldehyde dehydrogenase: betB (O1V66_11505). Alternatively: Betaine aldehyde + NADP+ + H2O <=> Betaine + NADPH + 2 H+ (R02566, EC 1.2.1.8). Catalysed by betaine-aldehyde dehydrogenase: betB.

Arginine biosynthesis, ornithine => arginine (module M00844, complete in this genome)
1. Carbamoyl phosphate + L-Ornithine <=> L-Citrulline. Carbamoyl phosphate + L-Ornithine <=> Orthophosphate + L-Citrulline (R01398, EC 2.1.3.3). Catalysed by ornithine carbamoyltransferase: argF (O1V66_14955).
2. L-Citrulline + L-Aspartate <=> N-(L-Arginino)succinate. ATP + L-Citrulline + L-Aspartate <=> AMP + Diphosphate + N-(L-Arginino)succinate (R01954, EC 6.3.4.5). Catalysed by argininosuccinate synthase: O1V66_16595.
3. N-(L-Arginino)succinate <=> L-Arginine + Fumarate. N-(L-Arginino)succinate <=> Fumarate + L-Arginine (R01086, EC 4.3.2.1). Catalysed by argininosuccinate lyase: argH (O1V66_16590).

GDP-6-deoxy-Tal biosynthesis, GDP-Man => GDP-6-deoxy-Tal (module M01019, complete in this genome)
1. GDP-mannose <=> GDP-4-dehydro-6-deoxy-D-mannose. GDP-mannose <=> GDP-4-dehydro-6-deoxy-D-mannose + H2O (R00888, EC 4.2.1.47). Catalysed by GDPmannose 4,6-dehydratase: gmd (O1V66_05905).
2. GDP-4-dehydro-6-deoxy-D-mannose <=> GDP-6-deoxy-D-talose. GDP-6-deoxy-D-talose + NAD+ <=> GDP-4-dehydro-6-deoxy-D-mannose + NADH + H+ (R03396, EC 1.1.1.135). Catalysed by GDP-6-deoxy-D-talose 4-dehydrogenase: O1V66_05910. Alternatively: GDP-6-deoxy-D-talose + NADP+ <=> GDP-4-dehydro-6-deoxy-D-mannose + NADPH + H+ (R03398, EC 1.1.1.135). Catalysed by GDP-6-deoxy-D-talose 4-dehydrogenase: O1V66_05910.

Cysteine biosynthesis, serine => cysteine (module M00021, complete in this genome)
1. L-Serine <=> O-Acetyl-L-serine. L-Serine + Acetyl-CoA <=> O-Acetyl-L-serine + CoA (R00586, EC 2.3.1.30). Catalysed by serine O-acetyltransferase: cysE (O1V66_16740).
2. O-Acetyl-L-serine + Hydrogen sulfide <=> L-Cysteine. O-Acetyl-L-serine + Hydrogen sulfide <=> L-Cysteine + Acetate (R00897, EC 2.5.1.47). Catalysed by cysteine synthase: cysK (O1V66_01200), O1V66_08645.

C10-C20 isoprenoid biosynthesis, bacteria (module M00364, complete in this genome)
1. Dimethylallyl diphosphate + Isopentenyl diphosphate <=> Geranyl diphosphate. Dimethylallyl diphosphate + Isopentenyl diphosphate <=> Diphosphate + Geranyl diphosphate (R01658, EC 2.5.1.1). Catalysed by farnesyl diphosphate synthase: ispA (O1V66_13050).
2. Geranyl diphosphate + Isopentenyl diphosphate <=> trans,trans-Farnesyl diphosphate. Geranyl diphosphate + Isopentenyl diphosphate <=> Diphosphate + trans,trans-Farnesyl diphosphate (R02003, EC 2.5.1.10). Catalysed by farnesyl diphosphate synthase: ispA.
3. trans,trans-Farnesyl diphosphate + Isopentenyl diphosphate <=> Geranylgeranyl diphosphate. Reaction R02061. No gene is listed for this step.

CAM (Crassulacean acid metabolism), dark (module M00168, complete in this genome)
1. Phosphoenolpyruvate + CO2 <=> Oxaloacetate. Orthophosphate + Oxaloacetate <=> H2O + Phosphoenolpyruvate + CO2 (R00345, EC 4.1.1.31). Catalysed by phosphoenolpyruvate carboxylase: ppc (O1V66_16615).
2. Oxaloacetate <=> (S)-Malate. (S)-Malate + NAD+ <=> Oxaloacetate + NADH + H+ (R00342, EC 1.1.1.37). Catalysed by malate dehydrogenase: mdh (O1V66_19525).

UDP-ManNAcA biosynthesis, UDP-GlcNAc => UDP-ManNAcA (module M01014, complete in this genome)
1. UDP-N-acetyl-alpha-D-glucosamine <=> UDP-N-acetyl-D-mannosamine (R00420, EC 5.1.3.14). Catalysed by UDP-N-acetylglucosamine 2-epimerase (non-hydrolysing): wecB (O1V66_16390).
2. UDP-N-acetyl-D-mannosamine <=> UDP-N-acetyl-D-mannosaminouronate. UDP-N-acetyl-D-mannosamine + 2 NAD+ + H2O <=> UDP-N-acetyl-D-mannosaminouronate + 2 NADH + 2 H+ (R03317, EC 1.1.1.336). Catalysed by UDP-N-acetyl-D-mannosaminuronic acid dehydrogenase: wecC (O1V66_16385).

UDP-Galf biosynthesis, UDP-Glc => UDP-Galf (module M01004, complete in this genome)
1. UDP-glucose <=> UDP-alpha-D-galactose (R00291, EC 5.1.3.2). Catalysed by UDP-glucose 4-epimerase: galE (O1V66_11980).
2. UDP-alpha-D-galactose <=> UDP-alpha-D-galactofuranose (R00505, EC 5.4.99.9). Catalysed by UDP-galactopyranose mutase: glf (O1V66_18090).

beta-Oxidation (module M00087, partly present)
1. Palmitoyl-CoA <=> trans-Hexadec-2-enoyl-CoA. Reaction R01279. No gene is listed for this step.
2. trans-Hexadec-2-enoyl-CoA <=> (S)-3-Hydroxyhexadecanoyl-CoA. (S)-3-Hydroxyhexadecanoyl-CoA <=> trans-Hexadec-2-enoyl-CoA + H2O (R04738, EC 4.2.1.17). Catalysed by 3-hydroxyacyl-CoA dehydrogenase / enoyl-CoA hydratase / 3-hydroxybutyryl-CoA epimerase / enoyl-CoA isomerase: fadB (O1V66_15980).
3. (S)-3-Hydroxyhexadecanoyl-CoA <=> 3-Oxopalmitoyl-CoA. (S)-3-Hydroxyhexadecanoyl-CoA + NAD+ <=> 3-Oxopalmitoyl-CoA + NADH + H+ (R04737, EC 1.1.1.35). Catalysed by 3-hydroxyacyl-CoA dehydrogenase / enoyl-CoA hydratase / 3-hydroxybutyryl-CoA epimerase / enoyl-CoA isomerase: fadB.
4. 3-Oxopalmitoyl-CoA <=> Tetradecanoyl-CoA + Acetyl-CoA. Tetradecanoyl-CoA + Acetyl-CoA <=> CoA + 3-Oxopalmitoyl-CoA (R03991, EC 2.3.1.16). Catalysed by acetyl-CoA acyltransferase: fadI (O1V66_01895), fadA (O1V66_15985).
5. Tetradecanoyl-CoA <=> trans-Tetradec-2-enoyl-CoA. Reaction R03990. No gene is listed for this step.
6. trans-Tetradec-2-enoyl-CoA <=> (S)-3-Hydroxytetradecanoyl-CoA. (S)-3-Hydroxytetradecanoyl-CoA <=> trans-Tetradec-2-enoyl-CoA + H2O (R04740, EC 4.2.1.17). Catalysed by 3-hydroxyacyl-CoA dehydrogenase / enoyl-CoA hydratase / 3-hydroxybutyryl-CoA epimerase / enoyl-CoA isomerase: fadB.
7. (S)-3-Hydroxytetradecanoyl-CoA <=> 3-Oxotetradecanoyl-CoA. (S)-3-Hydroxytetradecanoyl-CoA + NAD+ <=> 3-Oxotetradecanoyl-CoA + NADH (R04739, EC 1.1.1.35). Catalysed by 3-hydroxyacyl-CoA dehydrogenase / enoyl-CoA hydratase / 3-hydroxybutyryl-CoA epimerase / enoyl-CoA isomerase: fadB.
8. 3-Oxotetradecanoyl-CoA <=> Lauroyl-CoA + Acetyl-CoA. Lauroyl-CoA + Acetyl-CoA <=> CoA + 3-Oxotetradecanoyl-CoA (R03858, EC 2.3.1.16). Catalysed by acetyl-CoA acyltransferase: fadI, fadA.
9. Lauroyl-CoA <=> 2-trans-Dodecenoyl-CoA. Reaction R03857. No gene is listed for this step.
10. 2-trans-Dodecenoyl-CoA <=> (S)-3-Hydroxydodecanoyl-CoA. (S)-3-Hydroxydodecanoyl-CoA <=> 2-trans-Dodecenoyl-CoA + H2O (R04170, EC 4.2.1.17). Catalysed by 3-hydroxyacyl-CoA dehydrogenase / enoyl-CoA hydratase / 3-hydroxybutyryl-CoA epimerase / enoyl-CoA isomerase: fadB.
11. (S)-3-Hydroxydodecanoyl-CoA <=> 3-Oxododecanoyl-CoA. (S)-3-Hydroxydodecanoyl-CoA + NAD+ <=> 3-Oxododecanoyl-CoA + NADH + H+ (R04741, EC 1.1.1.35). Catalysed by 3-hydroxyacyl-CoA dehydrogenase / enoyl-CoA hydratase / 3-hydroxybutyryl-CoA epimerase / enoyl-CoA isomerase: fadB.
12. 3-Oxododecanoyl-CoA <=> Decanoyl-CoA + Acetyl-CoA. Decanoyl-CoA + Acetyl-CoA <=> CoA + 3-Oxododecanoyl-CoA (R04742, EC 2.3.1.16). Catalysed by acetyl-CoA acyltransferase: fadI, fadA.
13. Decanoyl-CoA <=> trans-Dec-2-enoyl-CoA. Reaction R04754. No gene is listed for this step.
14. trans-Dec-2-enoyl-CoA <=> (S)-Hydroxydecanoyl-CoA. (S)-Hydroxydecanoyl-CoA <=> trans-Dec-2-enoyl-CoA + H2O (R04744, EC 4.2.1.17). Catalysed by 3-hydroxyacyl-CoA dehydrogenase / enoyl-CoA hydratase / 3-hydroxybutyryl-CoA epimerase / enoyl-CoA isomerase: fadB.
15. (S)-Hydroxydecanoyl-CoA <=> 3-Oxodecanoyl-CoA. Reaction R04743. No gene is listed for this step.
16. 3-Oxodecanoyl-CoA <=> Octanoyl-CoA + Acetyl-CoA. Octanoyl-CoA + Acetyl-CoA <=> CoA + 3-Oxodecanoyl-CoA (R03778, EC 2.3.1.16). Catalysed by acetyl-CoA acyltransferase: fadI, fadA.
17. Octanoyl-CoA <=> trans-Oct-2-enoyl-CoA. Reaction R03777. No gene is listed for this step.
18. trans-Oct-2-enoyl-CoA <=> (S)-3-Hydroxyoctanoyl-CoA. (S)-3-Hydroxyoctanoyl-CoA <=> trans-Oct-2-enoyl-CoA + H2O (R04746, EC 4.2.1.17). Catalysed by 3-hydroxyacyl-CoA dehydrogenase / enoyl-CoA hydratase / 3-hydroxybutyryl-CoA epimerase / enoyl-CoA isomerase: fadB.
19. (S)-3-Hydroxyoctanoyl-CoA <=> 3-Oxooctanoyl-CoA. (S)-3-Hydroxyoctanoyl-CoA + NAD+ <=> 3-Oxooctanoyl-CoA + NADH + H+ (R04745, EC 1.1.1.35). Catalysed by 3-hydroxyacyl-CoA dehydrogenase / enoyl-CoA hydratase / 3-hydroxybutyryl-CoA epimerase / enoyl-CoA isomerase: fadB.
20. 3-Oxooctanoyl-CoA <=> Hexanoyl-CoA + Acetyl-CoA. Hexanoyl-CoA + Acetyl-CoA <=> CoA + 3-Oxooctanoyl-CoA (R04747, EC 2.3.1.16). Catalysed by acetyl-CoA acyltransferase: fadI, fadA.
21. Hexanoyl-CoA <=> trans-Hex-2-enoyl-CoA. Reaction R04751. No gene is listed for this step.
22. trans-Hex-2-enoyl-CoA <=> (S)-Hydroxyhexanoyl-CoA. (S)-Hydroxyhexanoyl-CoA <=> trans-Hex-2-enoyl-CoA + H2O (R04749, EC 4.2.1.17). Catalysed by 3-hydroxyacyl-CoA dehydrogenase / enoyl-CoA hydratase / 3-hydroxybutyryl-CoA epimerase / enoyl-CoA isomerase: fadB.
23. (S)-Hydroxyhexanoyl-CoA <=> 3-Oxohexanoyl-CoA. (S)-Hydroxyhexanoyl-CoA + NAD+ <=> 3-Oxohexanoyl-CoA + NADH + H+ (R04748, EC 1.1.1.35). Catalysed by 3-hydroxyacyl-CoA dehydrogenase / enoyl-CoA hydratase / 3-hydroxybutyryl-CoA epimerase / enoyl-CoA isomerase: fadB.
24. 3-Oxohexanoyl-CoA <=> Butanoyl-CoA + Acetyl-CoA. Acetyl-CoA + Butanoyl-CoA <=> CoA + 3-Oxohexanoyl-CoA (R01177, EC 2.3.1.16). Catalysed by acetyl-CoA acyltransferase: fadI, fadA.
25. Butanoyl-CoA <=> Crotonoyl-CoA. Reaction R01175. No gene is listed for this step.
26. Crotonoyl-CoA <=> (S)-3-Hydroxybutanoyl-CoA. (S)-3-Hydroxybutanoyl-CoA <=> Crotonoyl-CoA + H2O (R03026, EC 4.2.1.17). Catalysed by 3-hydroxyacyl-CoA dehydrogenase / enoyl-CoA hydratase / 3-hydroxybutyryl-CoA epimerase / enoyl-CoA isomerase: fadB.
27. (S)-3-Hydroxybutanoyl-CoA <=> Acetoacetyl-CoA. (S)-3-Hydroxybutanoyl-CoA + NAD+ <=> Acetoacetyl-CoA + NADH + H+ (R01975, EC 1.1.1.35). Catalysed by 3-hydroxyacyl-CoA dehydrogenase / enoyl-CoA hydratase / 3-hydroxybutyryl-CoA epimerase / enoyl-CoA isomerase: fadB.
28. Acetoacetyl-CoA <=> Acetyl-CoA. 2 Acetyl-CoA <=> CoA + Acetoacetyl-CoA (R00238, EC 2.3.1.16). Catalysed by acetyl-CoA acyltransferase: fadI, fadA.

Citrate cycle (TCA cycle, Krebs cycle) (module M00009, partly present)
1. Acetyl-CoA + Oxaloacetate <=> Citrate. Reaction R00351 (O1V66_12155), as in step 1 of module M00010.
2. Citrate <=> Isocitrate. Reaction R01325 (acnB), as in step 2 of module M00010. Then: Reaction R01900 (acnB), as in step 2 of module M00010. Alternatively: Reaction R01324 (acnB), as in step 2 of module M00010.
3. Isocitrate <=> 2-Oxoglutarate. Reaction R01899 (icd), as in step 3 of module M00010. Then: Reaction R00268 (icd), as in step 3 of module M00010. Alternatively: Reaction R00267 (icd), as in step 3 of module M00010. Alternatively: Reaction R00709 (O1V66_08430), as in step 3 of module M00010.
4. 2-Oxoglutarate + Enzyme N6-(lipoyl)lysine => [Dihydrolipoyllysine-residue succinyltransferase] S-succinyldihydrolipoyllysine. 2-Oxoglutarate + Thiamin diphosphate <=> 3-Carboxy-1-hydroxypropyl-ThPP + CO2 (R00621, EC 1.2.4.2). Catalysed by 2-oxoglutarate dehydrogenase E1 component: sucA (O1V66_12130). Then: 3-Carboxy-1-hydroxypropyl-ThPP + Enzyme N6-(lipoyl)lysine <=> [Dihydrolipoyllysine-residue succinyltransferase] S-succinyldihydrolipoyllysine + Thiamin diphosphate (R03316, EC 1.2.4.2). Catalysed by 2-oxoglutarate dehydrogenase E1 component: sucA. Alternatively: 2-Oxoglutarate + Enzyme N6-(lipoyl)lysine <=> [Dihydrolipoyllysine-residue succinyltransferase] S-succinyldihydrolipoyllysine + CO2 (R01700, EC 1.2.4.2). Catalysed by 2-oxoglutarate dehydrogenase E1 component: sucA.
5. [Dihydrolipoyllysine-residue succinyltransferase] S-succinyldihydrolipoyllysine => Succinyl-CoA + Enzyme N6-(dihydrolipoyl)lysine. Reaction R02570. No gene is listed for this step.
6. Enzyme N6-(dihydrolipoyl)lysine <=> Enzyme N6-(lipoyl)lysine. Enzyme N6-(dihydrolipoyl)lysine + NAD+ <=> Enzyme N6-(lipoyl)lysine + NADH + H+ (R07618, EC 1.8.1.4). Catalysed by dihydrolipoyl dehydrogenase: lpdA.
7. Succinyl-CoA <=> Succinate. ATP + Succinate + CoA <=> ADP + Orthophosphate + Succinyl-CoA (R00405, EC 6.2.1.5). Catalysed by succinyl-CoA synthetase alpha subunit: sucD (O1V66_12115); succinyl-CoA synthetase beta subunit: sucC (O1V66_12120).
8. Succinate <=> Fumarate. Quinone + Succinate <=> Hydroquinone + Fumarate (R02164, EC 1.3.5.1). Catalysed by succinate dehydrogenase flavoprotein subunit: sdhA (O1V66_12140); succinate dehydrogenase iron-sulfur subunit: O1V66_12135; succinate dehydrogenase cytochrome b subunit: sdhC (O1V66_12150); succinate dehydrogenase membrane anchor subunit: sdhD (O1V66_12145).
9. Fumarate <=> (S)-Malate. (S)-Malate <=> Fumarate + H2O (R01082, EC 4.2.1.2). Catalysed by fumarate hydratase, class II: fumC (O1V66_06755).
10. (S)-Malate <=> Oxaloacetate. Reaction R00342 (mdh), as in step 2 of module M00168. Alternatively: (S)-Malate + Quinone <=> Oxaloacetate + Hydroquinone (R00361, EC 1.1.5.4). Catalysed by malate dehydrogenase (quinone): mqo (O1V66_02575).

Tetrahydrofolate biosynthesis, GTP => THF (module M00126, partly present)
1. GTP <=> Formamidopyrimidine nucleoside triphosphate. GTP + H2O <=> Formamidopyrimidine nucleoside triphosphate (R00428, EC 3.5.4.16). Catalysed by GTP cyclohydrolase IA: folE (O1V66_11425).
2. Formamidopyrimidine nucleoside triphosphate <=> 2,5-Diaminopyrimidine nucleoside triphosphate. Formamidopyrimidine nucleoside triphosphate + H2O <=> 2,5-Diaminopyrimidine nucleoside triphosphate + Formate (R05046, EC 3.5.4.16). Catalysed by GTP cyclohydrolase IA: folE.
3. 2,5-Diaminopyrimidine nucleoside triphosphate <=> 2,5-Diamino-6-(5'-triphosphoryl-3',4'-trihydroxy-2'-oxopentyl)-amino-4-oxopyrimidine (R05048, EC 3.5.4.16). Catalysed by GTP cyclohydrolase IA: folE.
4. 2,5-Diamino-6-(5'-triphosphoryl-3',4'-trihydroxy-2'-oxopentyl)-amino-4-oxopyrimidine <=> 7,8-Dihydroneopterin 3'-triphosphate. 7,8-Dihydroneopterin 3'-triphosphate + H2O <=> 2,5-Diamino-6-(5'-triphosphoryl-3',4'-trihydroxy-2'-oxopentyl)-amino-4-oxopyrimidine (R04639, EC 3.5.4.16). Catalysed by GTP cyclohydrolase IA: folE.
5. 7,8-Dihydroneopterin 3'-triphosphate <=> Dihydroneopterin phosphate. 7,8-Dihydroneopterin 3'-triphosphate + H2O <=> Dihydroneopterin phosphate + Diphosphate (R04638, EC 3.6.1.67). Catalysed by dihydroneopterin triphosphate diphosphatase: nudB (O1V66_04540).
6. Dihydroneopterin phosphate <=> 7,8-Dihydroneopterin. Reaction R04621. No gene is listed for this step.
7. 7,8-Dihydroneopterin <=> 6-(Hydroxymethyl)-7,8-dihydropterin. 7,8-Dihydroneopterin <=> Glycolaldehyde + 6-(Hydroxymethyl)-7,8-dihydropterin (R03504, EC 4.1.2.25). Catalysed by 7,8-dihydroneopterin aldolase/epimerase/oxygenase: folB (O1V66_20220).
8. 6-(Hydroxymethyl)-7,8-dihydropterin <=> 6-Hydroxymethyl-7,8-dihydropterin diphosphate. Reaction R03503. No gene is listed for this step.
9. From the product of step 7: 6-(Hydroxymethyl)-7,8-dihydropterin <=> Dihydropteroate. 6-(Hydroxymethyl)-7,8-dihydropterin + 4-Aminobenzoate <=> Dihydropteroate + H2O (R03066, EC 2.5.1.15). Catalysed by dihydropteroate synthase: folP (O1V66_19595).
10. From the product of step 8: 6-Hydroxymethyl-7,8-dihydropterin diphosphate <=> Dihydropteroate. 6-Hydroxymethyl-7,8-dihydropterin diphosphate + 4-Aminobenzoate <=> Diphosphate + Dihydropteroate (R03067, EC 2.5.1.15). Catalysed by dihydropteroate synthase: folP.
11. Dihydropteroate <=> Dihydrofolate. ATP + Dihydropteroate + L-Glutamate <=> ADP + Orthophosphate + Dihydrofolate (R02237, EC 6.3.2.12, 6.3.2.17). Catalysed by dihydrofolate synthase / folylpolyglutamate synthase: folC (O1V66_02015).
12. Dihydrofolate <=> Tetrahydrofolate. Tetrahydrofolate + NAD+ <=> Dihydrofolate + NADH + H+ (R00936, EC 1.5.1.3). Catalysed by dihydrofolate reductase: folA (O1V66_14565). Alternatively: Tetrahydrofolate + NADP+ <=> Dihydrofolate + NADPH + H+ (R00939, EC 1.5.1.3). Catalysed by dihydrofolate reductase: folA.

De novo purine biosynthesis, PRPP + glutamine => IMP (module M00048, partly present)
1. 5-Phospho-alpha-D-ribose 1-diphosphate + L-Glutamine <=> 5-Phosphoribosylamine. 5-Phosphoribosylamine + Diphosphate + L-Glutamate <=> L-Glutamine + 5-Phospho-alpha-D-ribose 1-diphosphate + H2O (R01072, EC 2.4.2.14). Catalysed by amidophosphoribosyltransferase: purF (O1V66_02030).
2. 5-Phosphoribosylamine <=> 5'-Phosphoribosylglycinamide. ATP + 5-Phosphoribosylamine + Glycine <=> ADP + Orthophosphate + 5'-Phosphoribosylglycinamide (R04144, EC 6.3.4.13). Catalysed by phosphoribosylamine---glycine ligase: purD (O1V66_15790).
3. 5'-Phosphoribosylglycinamide <=> 5'-Phosphoribosyl-N-formylglycinamide. 10-Formyltetrahydrofolate + 5'-Phosphoribosylglycinamide <=> Tetrahydrofolate + 5'-Phosphoribosyl-N-formylglycinamide (R04325, EC 2.1.2.2). Catalysed by phosphoribosylglycinamide formyltransferase 1: purN (O1V66_00920). Alternatively: Formate + ATP + 5'-Phosphoribosylglycinamide <=> ADP + Orthophosphate + 5'-Phosphoribosyl-N-formylglycinamide (R06974, EC 6.3.1.21). Catalysed by phosphoribosylglycinamide formyltransferase 2: purT (O1V66_10200).
4. 5'-Phosphoribosyl-N-formylglycinamide <=> 2-(Formamido)-N1-(5'-phosphoribosyl)acetamidine. ATP + 5'-Phosphoribosyl-N-formylglycinamide + L-Glutamine + H2O <=> ADP + Orthophosphate + 2-(Formamido)-N1-(5'-phosphoribosyl)acetamidine + L-Glutamate (R04463, EC 6.3.5.3). Catalysed by phosphoribosylformylglycinamidine synthase: purL (O1V66_13300).
5. 2-(Formamido)-N1-(5'-phosphoribosyl)acetamidine <=> Aminoimidazole ribotide. ATP + 2-(Formamido)-N1-(5'-phosphoribosyl)acetamidine <=> ADP + Orthophosphate + Aminoimidazole ribotide (R04208, EC 6.3.3.1). Catalysed by phosphoribosylformylglycinamidine cyclo-ligase: purM (O1V66_00925).
6. Aminoimidazole ribotide <=> 5-Carboxyamino-1-(5-phospho-D-ribosyl)imidazole. ATP + Aminoimidazole ribotide + HCO3- <=> ADP + Orthophosphate + 5-Carboxyamino-1-(5-phospho-D-ribosyl)imidazole (R07404, EC 6.3.4.18). Catalysed by 5-(carboxyamino)imidazole ribonucleotide synthase: purK (O1V66_12625).
7. 5-Carboxyamino-1-(5-phospho-D-ribosyl)imidazole <=> 1-(5-Phospho-D-ribosyl)-5-amino-4-imidazolecarboxylate (R07405, EC 5.4.99.18). Catalysed by 5-(carboxyamino)imidazole ribonucleotide mutase: purE (O1V66_12620).
8. 1-(5-Phospho-D-ribosyl)-5-amino-4-imidazolecarboxylate <=> 1-(5'-Phosphoribosyl)-5-amino-4-(N-succinocarboxamide)-imidazole. ATP + 1-(5-Phospho-D-ribosyl)-5-amino-4-imidazolecarboxylate + L-Aspartate <=> ADP + Orthophosphate + 1-(5'-Phosphoribosyl)-5-amino-4-(N-succinocarboxamide)-imidazole (R04591, EC 6.3.2.6). Catalysed by phosphoribosylaminoimidazole-succinocarboxamide synthase: O1V66_00980.
9. 1-(5'-Phosphoribosyl)-5-amino-4-(N-succinocarboxamide)-imidazole <=> 1-(5'-Phosphoribosyl)-5-amino-4-imidazolecarboxamide. 1-(5'-Phosphoribosyl)-5-amino-4-(N-succinocarboxamide)-imidazole <=> Fumarate + 1-(5'-Phosphoribosyl)-5-amino-4-imidazolecarboxamide (R04559, EC 4.3.2.2). Catalysed by adenylosuccinate lyase: purB.
10. 1-(5'-Phosphoribosyl)-5-amino-4-imidazolecarboxamide <=> 1-(5'-Phosphoribosyl)-5-formamido-4-imidazolecarboxamide. Reaction R04560 or R06975. No gene is listed for this step.
11. 1-(5'-Phosphoribosyl)-5-formamido-4-imidazolecarboxamide <=> IMP. Reaction R01127. No gene is listed for this step.

Reductive pentose phosphate cycle (Calvin cycle) (module M00165, partly present)
1. CO2 + D-Ribulose 1,5-bisphosphate <=> 3-Phospho-D-glycerate. Reaction R00024. No gene is listed for this step.
